One subsystem of output_orthofinder_from_ec042 (PaulineGHG/aucomana), a genome-scale metabolic model of an organism or community that the file does not name: 7 reactions and 7 genes.

- a 5-methyltetrahydrofolate + NAD(P)+ ⇌ a 5,10-methylenetetrahydrofolate + NAD(P)H + H+ in the cytosol. 5,10-methylenetetrahydrofolate reductase, encoded by SF4019.
- glycine + a tetrahydrofolate + NAD+ ⇌ a 5,10-methylenetetrahydrofolate + ammonium + CO2 + NADH in the cytosol. glycine cleavage system H protein, encoded by (SF2890) or (SF2891).
- L-serine + a tetrahydrofolate ⇌ a 5,10-methylenetetrahydrofolate + glycine + H2O in the cytosol. serine hydroxymethyltransferase, encoded by SF2598.
- a 5,10-methylenetetrahydrofolate + NADP+ ⇌ a 5,10-methenyltetrahydrofolate + NADPH in the cytosol. bifunctional protein FolD [includes: methylenetetrahydrofolat dehydrogenase; methenyltetrahydrofolate cyclohydrolase], encoded by SF0460.
- a 5,10-methenyltetrahydrofolate + H2O ⇌ an N10-formyltetrahydrofolate + H+ in the cytosol. bifunctional protein FolD [includes: methylenetetrahydrofolat dehydrogenase; methenyltetrahydrofolate cyclohydrolase], encoded by SF0460.
- an N10-formyltetrahydrofolate + H2O → a tetrahydrofolate + formate + H+ in the cytosol. formyltetrahydrofolate deformylase, encoded by SF1232.
- L-homocysteine + a 5-methyltetrahydrofolate → L-methionine + a tetrahydrofolate in the cytosol. methionine synthase (5-methyltetrahydrofolate-homocysteine methyltransferase), encoded by SF4085.

Genes: SF4019, SF1232, SF2890, SF2891, SF2598, SF4085, SF0460

Subsystem: folate transformations I